S1SBMLmodel (stellaprins/Human1_RPE-PR): Glycine cleavage system (GCS)
Organism: Homo sapiens
3 reactions and 3 genes.

reaction | equation | compartment | EC | gene rule | PMID
GCCam: GCCam Glycine + Lipoylprotein --> S-Aminomethyldihydrolipoylprotein + CO2 | H + Glycine + Lipoylprotein <-> CO2 + S-Aminomethyldihydrolipoylprotein | mitochondrion | 1.4.4.2 | GLDC | -
GCCbim: GCCbim S-Aminomethyldihydrolipoylprotein + Tetrahydrofolate --> Dihydrolipoylprotein + 5,10-Methylenetetrahydrofolate + Ammonia | Tetrahydrofolate + S-Aminomethyldihydrolipoylprotein <-> Ammonia + 5,10-Methylenetetrahydrofolate + Dihydrolipoylprotein | mitochondrion | 2.1.2.10 | AMT | -
GCCcm: GCCcm Dihydrolipoylprotein + NAD+ --> Lipoylprotein + NADH + H+ | NAD + Dihydrolipoylprotein <-> H + NADH + Lipoylprotein | mitochondrion | 1.8.1.4 | DLD | -

Genes: GLDC, AMT, DLD